Path2Models BMID000000142310: Nicotinate and nicotinamide metabolism
Organism: Roseburia intestinalis XB6B4
16 reactions and 9 genes.
The model assigns no subsystems; reactions are grouped by the KEGG pathway of their KEGG reaction, so a group may be only a fragment of its pathway. Arrows are two-way because the pipeline did not curate directions.

reaction | equation | compartment | EC | gene rule | PMID
L-aspartate:oxygen oxidoreductase | H(+) + hydrogen peroxide + Iminoaspartate ⇌ dioxygen + L-aspartate(1-) | intracellular | 1.4.3.16 | RO1_13880 | -
L-aspartate:NADP+ oxidoreductase (deaminating) | H(+) + H(+) + Iminoaspartate + NADPH ⇌ L-aspartate(1-) + NADP(+) | intracellular | 1.4.1.21 | RO1_13880 | -
L-aspartate:NAD+ oxidoreductase (deaminating) | H(+) + H(+) + NADH(2-) + Iminoaspartate ⇌ L-aspartate(1-) + NAD(+) | intracellular | 1.4.1.21 | RO1_13880 | -
NAD+ phosphohydrolase | H2O + NAD(+) ⇌ 2 H(+) + AMP + beta-nicotinamide D-ribonucleotide | intracellular | 3.6.1.22, 3.6.1.9, 6.5.1.2 | RO1_05000 | -
ATP:nicotinamide-nucleotide adenylyltransferase | H(+) + ATP + beta-nicotinamide D-ribonucleotide ⇌ diphosphate(3-) + NAD(+) | intracellular | 2.7.7.1, 2.7.7.18 | RO1_14280 | -
ATP:NAD+ 2'-phosphotransferase | H(+) + NADP(+) + ADP ⇌ ATP + NAD(+) | intracellular | 2.7.1.23 | RO1_12480 | -
NADPH:NAD+ oxidoreductase | NADPH + NAD(+) ⇌ NADH(2-) + NADP(+) | intracellular | 1.6.1.1, 1.6.1.2 | RO1_12480 | -
Nicotinate-nucleotide:pyrophosphate phosphoribosyltransferase (carboxylating) | 2 H(+) + 5-phosphoribosyl diphosphate + quinolinate(2-) ⇌ diphosphate(3-) + CO(2) + nicotinate beta-D-ribonucleotide | intracellular | 2.4.2.19 | RO1_13890 | -
Deamino-NAD+ nucleotidohydrolase | H2O + deamido-NAD(2-) ⇌ 2 H(+) + AMP + nicotinate beta-D-ribonucleotide | intracellular | 3.6.1.22, 3.6.1.9 | RO1_05000 | -
Nicotinate D-ribonucleotide phosphohydrolase | nicotinate beta-D-ribonucleotide + H2O ⇌ beta-D-ribosylnicotinate + phosphate | intracellular | 3.1.3.5 | RO1_31700 | -
Nicotinate D-ribonucleoside:orthophosphate ribosyltransferase | H(+) + nicotinate + alpha-D-ribose 1-phosphate(2-) ⇌ beta-D-ribosylnicotinate + phosphate | intracellular | 2.4.2.1 | RO1_10910 | -
ATP:nicotinamide-nucleotide adenylyltransferase | H(+) + nicotinate beta-D-ribonucleotide + ATP ⇌ diphosphate(3-) + deamido-NAD(2-) | intracellular | 2.7.7.1, 2.7.7.18 | RO1_14280 | -
Nicotinate D-ribonucleotide:diphosphate phosphoribosyltransferase | H(+) + nicotinate + 5-phosphoribosyl diphosphate ⇌ diphosphate(3-) + nicotinate beta-D-ribonucleotide | intracellular | 2.4.2.11 | RO1_39820 | -
Nicotinamide ribonucleotide phosphohydrolase | H2O + beta-nicotinamide D-ribonucleotide ⇌ beta-nicotinamide D-riboside + phosphate | intracellular | 3.1.3.5 | RO1_31700 | -
N-Ribosylnicotinamide:orthophosphate ribosyltransferase | H(+) + nicotinamide + alpha-D-ribose 1-phosphate(2-) ⇌ beta-nicotinamide D-riboside + phosphate | intracellular | 2.4.2.1 | RO1_10910 | -
glycerone phosphate:iminosuccinate alkyltransferase (cyclizing) | Iminoaspartate + glycerone phosphate ⇌ 2 H2O + quinolinate(2-) + phosphate | intracellular | 2.5.1.72 | RO1_13870 | -

Genes: RO1_05000, RO1_13880, RO1_13870, RO1_13890, RO1_31700, RO1_10910, RO1_14280, RO1_39820, RO1_12480